One subsystem of AGORA 1.03 Prevotella copri CB7, DSM 18205, a genome-scale metabolic model of Prevotella copri CB7, DSM 18205: 6 reactions and 2 genes.

- glycolaldehyde + Water + Nicotinamide adenine dinucleotide -> glycolate + 2 proton + Nicotinamide adenine dinucleotide - reduced in the cytosol. Glycolaldehyde Dehydrogenase (EC 1.2.1.21), no gene assigned.
- glycolate + Nicotinamide adenine dinucleotide <-> glyoxylate + proton + Nicotinamide adenine dinucleotide - reduced in the cytosol. Glycolate dehydrogenase (NAD), no gene assigned.
- 2 glyoxylate + proton -> 2-Hydroxy-3-oxopropanoate + carbon dioxide in the cytosol. glyoxalate carboligase (EC 4.1.1.47), no gene assigned.
- 2-Hydroxy-3-oxopropanoate + proton + Nicotinamide adenine dinucleotide - reduced <-> D-glycerate + Nicotinamide adenine dinucleotide in the cytosol. tartronate semialdehyde reductase (EC 1.1.1, 1.1.1.60), no gene assigned.
- proton + (S)-lactaldehyde + Nicotinamide adenine dinucleotide - reduced <-> (S)-propane-1,2-diol + Nicotinamide adenine dinucleotide in the cytosol. lacaldehyde reductase (S-propane-1,2-diol forming) (EC 1.1.1.77), no gene assigned.
- 2-phosphonatoglycolate(3-) + Water -> glycolate + hydrogenphosphate in the cytosol. Phosphoglycolate Phosphatase (EC 3.1.3.18), encoded by 537011.5.peg.2053 or 537011.5.peg.5057.

Subsystem: Glyoxylate and dicarboxylate metabolism